Path2Models BMID000000141774: Synthesis and degradation of ketone bodies
Organism: Polaromonas sp. (strain JS666 / ATCC BAA-500)
4 reactions and 19 genes.
The model assigns no subsystems; reactions are grouped by the KEGG pathway of their KEGG reaction, so a group may be only a fragment of its pathway. Arrows are two-way because the pipeline did not curate directions.

reaction | equation | compartment | EC | gene rule | PMID
(R)-3-Hydroxybutanoate:NAD+ oxidoreductase | (R)-3-hydroxybutanoate + NAD(+) <-> H(+) + NADH(2-) + acetoacetate | intracellular | 1.1.1.30 | Bpro_2705 or MetaCyc_GHI4_3426_MONOMER | -
(S)-3-hydroxy-3-methylglutaryl-CoA acetoacetate-lyase (acetyl-CoA-forming) | acetoacetate + acetyl-CoA(4-) <-> (3S)-3-hydroxy-3-methylglutaryl-CoA(5-) | intracellular | 4.1.3.4 | Bpro_2353 or Bpro_4037 or Bpro_4155 or MetaCyc_GHI4_20_MONOMER or MetaCyc_GHI4_3074_MONOMER or MetaCyc_GHI4_4755_MONOMER or MetaCyc_GHI4_4873_MONOMER or MetaCyc_GHI4_5232_MONOMER | -
succinyl-CoA:acetoacetate CoA-transferase | acetoacetate + succinyl-CoA(5-) <-> acetoacetyl-CoA(4-) + succinate(2-) | intracellular | 2.8.3.5 | Bpro_1905 or Bpro_1906 | -
Acetyl-CoA:acetyl-CoA C-acetyltransferase | CoA + acetoacetyl-CoA(4-) <-> 2 acetyl-CoA(4-) | intracellular | 2.3.1.16, 2.3.1.9 | Bpro_1231 or Bpro_1577 or Bpro_2140 or Bpro_2572 or Bpro_3015 or Bpro_3113 or Bpro_4187 | -

Genes: Bpro_1231, Bpro_1577, Bpro_2140, Bpro_2572, Bpro_3015, Bpro_3113, Bpro_4187, Bpro_2353, Bpro_4037, Bpro_4155, MetaCyc_GHI4_20_MONOMER, MetaCyc_GHI4_3074_MONOMER, MetaCyc_GHI4_4755_MONOMER, MetaCyc_GHI4_4873_MONOMER, MetaCyc_GHI4_5232_MONOMER, Bpro_2705, MetaCyc_GHI4_3426_MONOMER, Bpro_1905, Bpro_1906